protein ubiquitination in Phytophthora infestans
Subsystem of phaeogem Phytophthora infestans, a genome-scale metabolic model of Phytophthora infestans. It holds 5 reactions and 281 genes.

1. RXN-15556
   an [E1 ubiquitin-activating enzyme]-S-ubiquitinyl-L-cysteine + an [E2 ubiquitin-conjugating enzyme]-L-cysteine => an [E1 ubiquitin-activating enzyme]-L-cysteine + an [E2 ubiquitin-conjugating enzyme]-S-ubiquitinyl-L-cysteine  (cytosol)
   Genes: (PITG_07061T0) or (PITG_01653T0) or (PITG_06948T0) or (PITG_06830T0) or (PITG_08569T0) or (PITG_03048T0 and PITG_03057T0) or (PITG_08328T0 and PITG_08327T0) or (PITG_00537T0) or (PITG_00411T0) or (PITG_04425T0) or (PITG_14594T0) or (PITG_00886T0) or (PITG_06608T0) or (PITG_18870T0 and PITG_22667T0) or (PITG_03199T0) or (PITG_13748T0) or (PITG_06324T0 and PITG_08594T0) or (PITG_00505T0) or (PITG_09705T0) or (PITG_18009T0) or (PITG_10265T0 and PITG_00446T0) or (PITG_20725T0) or (PITG_01300T0) or (PITG_21510T0) or (PITG_06953T0)

2. RXN-15559
   an [E2 ubiquitin-conjugating enzyme]-S-ubiquitinyl-L-cysteine + a [HECT-type E3 ubiquitin transferase]-L-cysteine => an [E2 ubiquitin-conjugating enzyme]-L-cysteine + a [HECT-type E3 ubiquitin transferase]-S-ubiquitinyl-L-cysteine  (cytosol)
   Genes: (PITG_09950T0) or (PITG_09822T0 and PITG_08649T0) or (PITG_06429T0) or (PITG_08025T0) or (PITG_06406T0) or (PITG_10836T0 and PITG_05115T0 and PITG_22687T0) or (PITG_08023T0) or (PITG_13803T0) or (PITG_05427T0) or (PITG_05780T0) or (PITG_05226T0) or (PITG_21532T0 and PITG_21533T0 and PITG_06159T0 and PITG_22637T0 and PITG_00097T0) or (PITG_16783T0) or (PITG_06907T0) or (PITG_09855T0) or (PITG_06324T0 and PITG_08594T0) or (PITG_03939T0) or (PITG_15876T0) or (PITG_08923T0) or (PITG_18977T0) or (PITG_17297T0) or (PITG_20502T0 and PITG_04185T0) or (PITG_08024T0) or (PITG_00391T0) or (PITG_01553T0 and PITG_01536T0 and PITG_01745T0 and PITG_21908T0 and PITG_01746T0) or (PITG_08201T0) or (PITG_01450T0) or (PITG_03860T0) or (PITG_07339T0) or (PITG_10060T0) or (PITG_01865T0 and PITG_16013T0) or (PITG_10061T0) or (PITG_05463T0 and PITG_08025T0) or (PITG_06555T0) or (PITG_12663T0) or (PITG_01956T0) or (PITG_03241T0 and PITG_03242T0 and PITG_03243T0) or (PITG_03362T0 and PITG_06707T0 and PITG_16225T0 and PITG_02581T0 and PITG_02473T0 and PITG_02497T0 and PITG_22021T0) or (PITG_11461T0) or (PITG_00098T0 and PITG_06160T0 and PITG_00101T0 and PITG_21536T0 and PITG_22047T0) or (PITG_10265T0 and PITG_00446T0) or (PITG_07012T0) or (PITG_07281T0) or (PITG_23159T0) or (PITG_03401T0) or (PITG_21535T0) or (PITG_00094T0) or (PITG_07230T0) or (PITG_01374T0) or (PITG_05428T0) or (PITG_03433T0) or (PITG_15447T0)

3. RXN-15560
   a [HECT-type E3 ubiquitin transferase]-S-ubiquitinyl-L-cysteine + a [protein]-L-lysine => a [HECT-type E3 ubiquitin transferase]-L-cysteine + a [protein]-N6-monoubiquitinyl-L-lysine + H+  (cytosol)
   Genes: (PITG_06429T0) or (PITG_08025T0) or (PITG_09950T0) or (PITG_20502T0 and PITG_04185T0) or (PITG_06406T0) or (PITG_13803T0) or (PITG_09822T0 and PITG_08649T0) or (PITG_06324T0 and PITG_08594T0) or (PITG_10836T0 and PITG_05115T0 and PITG_22687T0) or (PITG_08023T0) or (PITG_08201T0) or (PITG_07339T0) or (PITG_10060T0) or (PITG_01865T0 and PITG_16013T0) or (PITG_05780T0) or (PITG_01553T0 and PITG_01536T0 and PITG_01745T0 and PITG_21908T0 and PITG_01746T0) or (PITG_10061T0) or (PITG_01450T0) or (PITG_05226T0) or (PITG_05463T0 and PITG_08025T0) or (PITG_06555T0) or (PITG_12663T0) or (PITG_21532T0 and PITG_21533T0 and PITG_06159T0 and PITG_22637T0 and PITG_00097T0) or (PITG_01956T0) or (PITG_09855T0) or (PITG_03241T0 and PITG_03242T0 and PITG_03243T0) or (PITG_03362T0 and PITG_06707T0 and PITG_16225T0 and PITG_02581T0 and PITG_02473T0 and PITG_02497T0 and PITG_22021T0) or (PITG_11461T0) or (PITG_00098T0 and PITG_06160T0 and PITG_00101T0 and PITG_21536T0 and PITG_22047T0) or (PITG_03860T0) or (PITG_10265T0 and PITG_00446T0) or (PITG_07012T0) or (PITG_16783T0) or (PITG_08024T0) or (PITG_08923T0) or (PITG_03939T0) or (PITG_07281T0) or (PITG_05427T0) or (PITG_06907T0) or (PITG_15876T0) or (PITG_18977T0) or (PITG_17297T0) or (PITG_00391T0) or (PITG_23159T0) or (PITG_03401T0) or (PITG_21535T0) or (PITG_00094T0) or (PITG_07230T0) or (PITG_01374T0) or (PITG_05428T0) or (PITG_03433T0) or (PITG_15447T0)

4. RXN-15561
   an [E2 ubiquitin-conjugating enzyme]-S-ubiquitinyl-L-cysteine + a [protein]-L-lysine => an [E2 ubiquitin-conjugating enzyme]-L-cysteine + a [protein]-N6-monoubiquitinyl-L-lysine + H+  (cytosol)
   Genes: (PITG_16065T0) or (PITG_10450T0 and PITG_05521T0) or (PITG_20706T0 and PITG_06841T0) or (PITG_08684T0) or (PITG_19419T0) or (PITG_19008T0) or (PITG_14636T0) or (PITG_01361T0) or (PITG_02589T0) or (PITG_12819T0) or (PITG_10345T0) or (PITG_12214T0) or (PITG_05427T0) or (PITG_22566T0 and PITG_20714T0) or (PITG_03113T0) or (PITG_00025T0) or (PITG_01859T0) or (PITG_03475T0) or (PITG_07281T0) or (PITG_19646T0) or (PITG_05469T0) or (PITG_10087T0) or (PITG_03937T0) or (PITG_16002T0) or (PITG_06479T0) or (PITG_06705T0) or (PITG_02867T0) or (PITG_02238T0) or (PITG_19174T0) or (PITG_01589T0) or (PITG_02767T0) or (PITG_12235T0) or (PITG_11020T0 and PITG_11019T0) or (PITG_07889T0) or (PITG_21535T0 and PITG_00094T0) or (PITG_08469T0) or (PITG_17879T0) or (PITG_16010T0) or (PITG_13730T0 and PITG_00689T0) or (PITG_17514T0) or (PITG_03103T0) or (PITG_15876T0) or (PITG_19887T0) or (PITG_03821T0) or (PITG_10977T0) or (PITG_13500T0) or (PITG_03820T0) or (PITG_17814T0) or (PITG_00270T0) or (PITG_12677T0) or (PITG_03267T0) or (PITG_13080T0) or (PITG_02646T0) or (PITG_16472T0 and PITG_18796T0 and PITG_18795T0) or (PITG_02027T0) or (PITG_02501T0) or (PITG_07660T0) or (PITG_05447T0) or (PITG_16480T0) or (PITG_11674T0) or (PITG_19249T0 and PITG_10321T0) or (PITG_03623T0 and PITG_13348T0) or (PITG_02290T0) or (PITG_02571T0 and PITG_02570T0) or (PITG_10987T0) or (PITG_21978T0) or (PITG_20030T0) or (PITG_00842T0 and PITG_00973T0 and PITG_00844T0) or (PITG_13268T0) or (PITG_00704T0) or (PITG_13276T0) or (PITG_00207T0) or (PITG_00129T0) or (PITG_16667T0 and PITG_20902T0 and PITG_03172T0) or (PITG_11675T0) or (PITG_14044T0 and PITG_18882T0 and PITG_18872T0 and PITG_22346T0 and PITG_11560T0) or (PITG_12235T0 and PITG_04664T0) or (PITG_03939T0) or (PITG_11590T0) or (PITG_13300T0) or (PITG_11567T0) or (PITG_07958T0 and PITG_05406T0 and PITG_09531T0 and PITG_09534T0 and PITG_16804T0 and PITG_16842T0) or (PITG_00846T0) or (PITG_02789T0) or (PITG_10024T0) or (PITG_10480T0) or (PITG_10900T0) or (PITG_22649T0 and PITG_11648T0) or (PITG_16358T0) or (PITG_05279T0) or (PITG_07025T0) or (PITG_09242T0) or (PITG_15154T0 and PITG_15286T0 and PITG_05003T0 and PITG_08437T0 and PITG_03907T0) or (PITG_08576T0) or (PITG_01234T0) or (PITG_11057T0) or (PITG_12143T0 and PITG_00207T0) or (PITG_21398T0) or (PITG_22805T0 and PITG_13444T0) or (PITG_07948T0) or (PITG_11011T0) or (PITG_20904T0) or (PITG_19669T0) or (PITG_07327T0) or (PITG_19242T0 and PITG_10328T0) or (PITG_11242T0 and PITG_16223T0) or (PITG_14259T0) or (PITG_03715T0) or (PITG_08628T0) or (PITG_16842T0) or (PITG_03655T0) or (PITG_17986T0) or (PITG_06555T0) or (PITG_03093T0 and PITG_00184T0 and PITG_19735T0) or (PITG_15291T0) or (PITG_02591T0) or (PITG_02723T0) or (PITG_11566T0) or (PITG_00886T0) or (PITG_16093T0) or (PITG_03761T0) or (PITG_09855T0) or (PITG_04712T0) or (PITG_05657T0) or (PITG_01038T0) or (PITG_20203T0) or (PITG_16105T0) or (PITG_00885T0) or (PITG_08781T0) or (PITG_12903T0) or (PITG_09260T0) or (PITG_02418T0) or (PITG_01183T0) or (PITG_13926T0) or (PITG_18462T0) or (PITG_00145T0) or (PITG_04133T0) or (PITG_18024T0) or (PITG_10996T0)

5. UBIQUITIN--PROTEIN-LIGASE-RXN
   a [ubiquitin] C-terminal glycine + ATP + an [E1 ubiquitin-activating enzyme]-L-cysteine => an [E1 ubiquitin-activating enzyme]-S-ubiquitinyl-L-cysteine + AMP + diphosphate  (cytosol)
   Genes: (PITG_07036T0) or (PITG_05690T0) or (PITG_05479T0) or (PITG_17942T0) or (PITG_12537T0) or (PITG_17929T0) or (PITG_02016T0) or (PITG_01788T0) or (PITG_17312T0) or (PITG_00427T0) or (PITG_19126T0) or (PITG_03240T0) or (PITG_07034T0)